A KEGG organism pathway
Organism: Silicimonas algicola (Prokaryotes > Bacteria > Alphaproteobacteria > Silicimonas)
Derived from the reference map by orthology, which does not show that the pathway is active here.

## Reaction sequence 1
1. Acetyl-CoA <=> Acetoacetyl-CoA. 2 Acetyl-CoA <=> CoA + Acetoacetyl-CoA (R00238, EC 2.3.1.9). Catalysed by acetyl-CoA C-acetyltransferase: EF888_00235, EF888_07650, EF888_14785, EF888_19680, EF888_20410.
2. Acetoacetyl-CoA <=> (R)-3-Hydroxybutanoyl-CoA. (R)-3-Hydroxybutanoyl-CoA + NADP+ <=> Acetoacetyl-CoA + NADPH + H+ (R01977, EC 1.1.1.36). Catalysed by acetoacetyl-CoA reductase: phbB (EF888_00230).
3. (R)-3-Hydroxybutanoyl-CoA <=> Crotonoyl-CoA. (R)-3-Hydroxybutanoyl-CoA <=> Crotonoyl-CoA + H2O (R03027, EC 4.2.1.55). Catalysed by 3-hydroxybutyryl-CoA dehydratase: EF888_12140.
4. Crotonoyl-CoA => (2S)-Ethylmalonyl-CoA. (2S)-Ethylmalonyl-CoA + NADP+ <=> Crotonoyl-CoA + CO2 + NADPH + H+ (R09291, EC 1.3.1.85). Catalysed by crotonyl-CoA carboxylase/reductase: ccrA (EF888_18445).
5. (2S)-Ethylmalonyl-CoA <=> (2R)-Ethylmalonyl-CoA (R09979, EC 5.1.99.1). Catalysed by methylmalonyl-CoA/ethylmalonyl-CoA epimerase: mce (EF888_16125).
6. (2R)-Ethylmalonyl-CoA <=> (2S)-Methylsuccinyl-CoA (R09292, EC 5.4.99.63). Catalysed by ethylmalonyl-CoA mutase: EF888_18455.
7. (2S)-Methylsuccinyl-CoA => 2-Methylfumaryl-CoA. (2S)-Methylsuccinyl-CoA + Electron-transferring flavoprotein <=> 2-Methylfumaryl-CoA + Reduced electron-transferring flavoprotein (R09293, EC 1.3.8.12). Catalysed by (2S)-methylsuccinyl-CoA dehydrogenase: EF888_00405.
8. 2-Methylfumaryl-CoA <=> L-erythro-3-Methylmalyl-CoA. L-erythro-3-Methylmalyl-CoA <=> 2-Methylfumaryl-CoA + H2O (R05076, EC 4.2.1.148). Catalysed by 2-methylfumaryl-CoA hydratase: EF888_18555.
9. L-erythro-3-Methylmalyl-CoA <=> Propanoyl-CoA + Glyoxylate. Propanoyl-CoA + Glyoxylate <=> L-erythro-3-Methylmalyl-CoA (R00934, EC 4.1.3.24). Catalysed by malyl-CoA/(S)-citramalyl-CoA lyase: EF888_18940.
10. Glyoxylate <=> L-Malyl-CoA. L-Malyl-CoA <=> Acetyl-CoA + Glyoxylate (R00473, EC 4.1.3.24). Catalysed by malyl-CoA/(S)-citramalyl-CoA lyase: EF888_18940.
11. L-Malyl-CoA => (S)-Malate. L-Malyl-CoA + H2O <=> (S)-Malate + CoA (R10612, EC 3.1.2.30). Catalysed by (3S)-malyl-CoA thioesterase: EF888_18565.
12. From the product of step 9: Propanoyl-CoA => (S)-Methylmalonyl-CoA. ATP + Propanoyl-CoA + HCO3- <=> ADP + Orthophosphate + (S)-Methylmalonyl-CoA (R01859, EC 6.4.1.3). Catalysed by propionyl-CoA carboxylase alpha subunit: EF888_03350; propionyl-CoA carboxylase beta subunit: EF888_03335.
13. (S)-Methylmalonyl-CoA => (R)-Methylmalonyl-CoA. (R)-Methylmalonyl-CoA <=> (S)-Methylmalonyl-CoA (R02765, EC 5.1.99.1). Catalysed by methylmalonyl-CoA/ethylmalonyl-CoA epimerase: mce.
14. (R)-Methylmalonyl-CoA <=> Succinyl-CoA (R00833, EC 5.4.99.2). Catalysed by methylmalonyl-CoA mutase: EF888_03365.

## Reaction sequence 2
1. alpha-D-Glucose => alpha-D-Glucose 6-phosphate. ATP + alpha-D-Glucose <=> ADP + alpha-D-Glucose 6-phosphate (R01786, EC 2.7.1.2). Catalysed by glucokinase: EF888_12295.
2. alpha-D-Glucose 6-phosphate <=> D-Fructose 6-phosphate (R13199, EC 5.3.1.9). Catalysed by glucose-6-phosphate isomerase: EF888_11915.
3. D-Fructose 6-phosphate => D-Fructose 1,6-bisphosphate. ATP + D-Fructose 6-phosphate <=> ADP + D-Fructose 1,6-bisphosphate (R00756, EC 2.7.1.11). Catalysed by 6-phosphofructokinase 2: EF888_18265.
4. D-Fructose 1,6-bisphosphate <=> Glycerone phosphate + D-Glyceraldehyde 3-phosphate (R01068, EC 4.1.2.13). Catalysed by fructose-bisphosphate aldolase, class I: EF888_13185.
5. Glycerone phosphate <=> D-Glyceraldehyde 3-phosphate. D-Glyceraldehyde 3-phosphate <=> Glycerone phosphate (R01015, EC 5.3.1.1). Catalysed by triosephosphate isomerase (TIM): EF888_12120.
6. D-Glyceraldehyde 3-phosphate <=> 3-Phospho-D-glyceroyl phosphate. D-Glyceraldehyde 3-phosphate + Orthophosphate + NAD+ <=> 3-Phospho-D-glyceroyl phosphate + NADH + H+ (R01061, EC 1.2.1.12). Catalysed by glyceraldehyde 3-phosphate dehydrogenase (phosphorylating): gap (EF888_03640).
7. 3-Phospho-D-glyceroyl phosphate <=> 3-Phospho-D-glycerate. ATP + 3-Phospho-D-glycerate <=> ADP + 3-Phospho-D-glyceroyl phosphate (R01512, EC 2.7.2.3). Catalysed by phosphoglycerate kinase: pgk (EF888_13180).
8. 3-Phospho-D-glycerate <=> 2-Phospho-D-glycerate. 2-Phospho-D-glycerate <=> 3-Phospho-D-glycerate (R01518, EC 5.4.2.12). Catalysed by 2,3-bisphosphoglycerate-independent phosphoglycerate mutase: EF888_02570.
9. 2-Phospho-D-glycerate <=> Phosphoenolpyruvate. 2-Phospho-D-glycerate <=> Phosphoenolpyruvate + H2O (R00658, EC 4.2.1.11). Catalysed by enolase 1/2/3: EF888_13160.
10. Phosphoenolpyruvate => Pyruvate. ATP + Pyruvate <=> ADP + Phosphoenolpyruvate (R00200, EC 2.7.1.40). Catalysed by pyruvate kinase: pyk (EF888_18905).

## Reaction sequence 3
1. Acetyl-CoA + Oxaloacetate <=> Citrate. Citrate + CoA <=> Acetyl-CoA + H2O + Oxaloacetate (R00351, EC 2.3.3.1). Catalysed by citrate synthase: gltA (EF888_09045), EF888_12955.
2. Citrate => Isocitrate. Citrate <=> cis-Aconitate + H2O (R01325, EC 4.2.1.3). Catalysed by aconitate hydratase A / 2-methylisocitrate dehydratase: acnA (EF888_11805). Then: Isocitrate <=> cis-Aconitate + H2O (R01900, EC 4.2.1.3). Catalysed by aconitate hydratase A / 2-methylisocitrate dehydratase: acnA. Alternatively: Citrate <=> Isocitrate (R01324, EC 4.2.1.3). Catalysed by aconitate hydratase A / 2-methylisocitrate dehydratase: acnA.
3. Isocitrate => 2-Oxoglutarate. Isocitrate + NADP+ <=> Oxalosuccinate + NADPH + H+ (R01899, EC 1.1.1.42). Catalysed by isocitrate dehydrogenase: EF888_00090, EF888_07605. Then: Oxalosuccinate <=> 2-Oxoglutarate + CO2 (R00268, EC 1.1.1.42). Catalysed by isocitrate dehydrogenase: EF888_00090, EF888_07605. Alternatively: Isocitrate + NADP+ <=> 2-Oxoglutarate + CO2 + NADPH + H+ (R00267, EC 1.1.1.42). Catalysed by isocitrate dehydrogenase: EF888_00090, EF888_07605.
4. 2-Oxoglutarate + Enzyme N6-(lipoyl)lysine => [Dihydrolipoyllysine-residue succinyltransferase] S-succinyldihydrolipoyllysine. 2-Oxoglutarate + Thiamin diphosphate <=> 3-Carboxy-1-hydroxypropyl-ThPP + CO2 (R00621, EC 1.2.4.2). Catalysed by 2-oxoglutarate dehydrogenase E1 component: EF888_18600. Then: 3-Carboxy-1-hydroxypropyl-ThPP + Enzyme N6-(lipoyl)lysine <=> [Dihydrolipoyllysine-residue succinyltransferase] S-succinyldihydrolipoyllysine + Thiamin diphosphate (R03316, EC 1.2.4.2). Catalysed by 2-oxoglutarate dehydrogenase E1 component: EF888_18600. Alternatively: 2-Oxoglutarate + Enzyme N6-(lipoyl)lysine <=> [Dihydrolipoyllysine-residue succinyltransferase] S-succinyldihydrolipoyllysine + CO2 (R01700, EC 1.2.4.2). Catalysed by 2-oxoglutarate dehydrogenase E1 component: EF888_18600.
5. [Dihydrolipoyllysine-residue succinyltransferase] S-succinyldihydrolipoyllysine => Succinyl-CoA + Enzyme N6-(dihydrolipoyl)lysine. Succinyl-CoA + Enzyme N6-(dihydrolipoyl)lysine <=> CoA + [Dihydrolipoyllysine-residue succinyltransferase] S-succinyldihydrolipoyllysine (R02570, EC 2.3.1.61). Catalysed by 2-oxoglutarate dehydrogenase E2 component (dihydrolipoamide succinyltransferase): odhB (EF888_18605).
6. Enzyme N6-(dihydrolipoyl)lysine => Enzyme N6-(lipoyl)lysine. Enzyme N6-(dihydrolipoyl)lysine + NAD+ <=> Enzyme N6-(lipoyl)lysine + NADH + H+ (R07618, EC 1.8.1.4). Catalysed by dihydrolipoyl dehydrogenase: lpdA (EF888_08450), EF888_18630.
7. Succinyl-CoA <=> Succinate. ATP + Succinate + CoA <=> ADP + Orthophosphate + Succinyl-CoA (R00405, EC 6.2.1.5). Catalysed by succinyl-CoA synthetase alpha subunit: sucD (EF888_14150), sucD (EF888_14185), sucD (EF888_18595); succinyl-CoA synthetase beta subunit: EF888_14145, EF888_18590.
8. Succinate <=> Fumarate. Quinone + Succinate <=> Hydroquinone + Fumarate (R02164, EC 1.3.5.1). Catalysed by succinate dehydrogenase flavoprotein subunit: EF888_18540; succinate dehydrogenase iron-sulfur subunit: EF888_18515; succinate dehydrogenase cytochrome b subunit: sdhC (EF888_18550); succinate dehydrogenase membrane anchor subunit: sdhD (EF888_18545).
9. Fumarate <=> (S)-Malate. (S)-Malate <=> Fumarate + H2O (R01082, EC 4.2.1.2). Catalysed by fumarate hydratase, class II: fumC (EF888_03600).
10. (S)-Malate <=> Oxaloacetate. (S)-Malate + NAD+ <=> Oxaloacetate + NADH + H+ (R00342, EC 1.1.1.37). Catalysed by malate dehydrogenase: mdh (EF888_18580).

## Reaction sequence 4
1. D-Fructose 6-phosphate + D-Glyceraldehyde 3-phosphate <=> D-Erythrose 4-phosphate + D-Xylulose 5-phosphate (R01067, EC 2.2.1.1). Catalysed by transketolase: tkt (EF888_03780).
2. D-Erythrose 4-phosphate + D-Fructose 6-phosphate <=> Sedoheptulose 7-phosphate + D-Glyceraldehyde 3-phosphate. Sedoheptulose 7-phosphate + D-Glyceraldehyde 3-phosphate <=> D-Erythrose 4-phosphate + D-Fructose 6-phosphate (R08575, EC 2.2.1.2). Catalysed by transaldolase: fsa (EF888_04065).
3. Sedoheptulose 7-phosphate + D-Glyceraldehyde 3-phosphate <=> D-Ribose 5-phosphate + D-Xylulose 5-phosphate (R01641, EC 2.2.1.1). Catalysed by transketolase: tkt.
4. D-Xylulose 5-phosphate <=> D-Ribulose 5-phosphate. D-Ribulose 5-phosphate <=> D-Xylulose 5-phosphate (R01529, EC 5.1.3.1). Catalysed by ribulose-phosphate 3-epimerase: EF888_16695.
5. D-Ribulose 5-phosphate <=> D-Ribose 5-phosphate. D-Ribose 5-phosphate <=> D-Ribulose 5-phosphate (R01056, EC 5.3.1.6). Catalysed by ribose 5-phosphate isomerase A: rpiA (EF888_06485); ribose 5-phosphate isomerase B: rpiB (EF888_05450).

## Reaction sequence 5
1. Glycine + Lipoylprotein <=> [Protein]-S8-aminomethyldihydrolipoyllysine + CO2 (R03425, EC 1.4.4.2). Catalysed by glycine cleavage system P protein (glycine dehydrogenase): gcvP (EF888_18220).
2. [Protein]-S8-aminomethyldihydrolipoyllysine + Tetrahydrofolate <=> Dihydrolipoylprotein + 5,10-Methylenetetrahydrofolate + Ammonia (R04125, EC 2.1.2.10). Catalysed by glycine cleavage system T protein (aminomethyltransferase): gcvT (EF888_18235).
3. Dihydrolipoylprotein => Lipoylprotein. Dihydrolipoylprotein + NAD+ <=> Lipoylprotein + NADH + H+ (R03815, EC 1.8.1.4). Catalysed by dihydrolipoyl dehydrogenase: lpdA, EF888_18630.
4. From the substrate of step 2: Glycine + Tetrahydrofolate => Ammonia + 5,10-Methylenetetrahydrofolate. Glycine + Tetrahydrofolate + NAD+ <=> 5,10-Methylenetetrahydrofolate + Ammonia + CO2 + NADH + H+ (R01221, EC 1.4.1.27). Catalysed by glycine cleavage system P protein (glycine dehydrogenase): gcvP; dihydrolipoyl dehydrogenase: lpdA, EF888_18630; glycine cleavage system T protein (aminomethyltransferase): gcvT; glycine cleavage system H protein: gcvH (EF888_18230).

## Reaction sequence 6
1. 3-Phospho-D-glycerate => 3-Phosphonooxypyruvate. 3-Phospho-D-glycerate + NAD+ <=> 3-Phosphonooxypyruvate + NADH + H+ (R01513, EC 1.1.1.95). Catalysed by D-3-phosphoglycerate dehydrogenase / 2-oxoglutarate reductase: EF888_00740, EF888_14010.
2. 3-Phosphonooxypyruvate => O-Phospho-L-serine. O-Phospho-L-serine + 2-Oxoglutarate <=> 3-Phosphonooxypyruvate + L-Glutamate (R04173, EC 2.6.1.52). Catalysed by phosphoserine aminotransferase: EF888_00735.
3. O-Phospho-L-serine => L-Serine. O-Phospho-L-serine + H2O <=> L-Serine + Orthophosphate (R00582, EC 3.1.3.3). Catalysed by phosphoserine phosphatase: serB (EF888_00730).

## Reaction sequence 7
1. L-Serine => O-Acetyl-L-serine. L-Serine + Acetyl-CoA <=> O-Acetyl-L-serine + CoA (R00586, EC 2.3.1.30). Catalysed by serine O-acetyltransferase: cysE (EF888_13235).
2. O-Acetyl-L-serine + Hydrogen sulfide => L-Cysteine. O-Acetyl-L-serine + Hydrogen sulfide <=> L-Cysteine + Acetate (R00897, EC 2.5.1.47). Catalysed by cysteine synthase: EF888_01795, EF888_05440, EF888_13230, cysK (EF888_15515).

## Reaction sequence 8
1. (S)-Malate <=> Pyruvate + CO2. (S)-Malate + NADP+ <=> Pyruvate + CO2 + NADPH + H+ (R00216, EC 1.1.1.40). Catalysed by malate dehydrogenase (oxaloacetate-decarboxylating)(NADP+): EF888_17470.
2. Pyruvate => Phosphoenolpyruvate. ATP + Pyruvate + Orthophosphate <=> AMP + Phosphoenolpyruvate + Diphosphate (R00206, EC 2.7.9.1). Catalysed by pyruvate, orthophosphate dikinase: EF888_09515.

## Reaction sequence 9 (genes listed for only part of it)
1. CO2 + D-Ribulose 1,5-bisphosphate => 3-Phospho-D-glycerate. Reaction R00024. No gene is listed for this step.
2. 3-Phospho-D-glycerate <=> 3-Phospho-D-glyceroyl phosphate. Reaction R01512 (pgk), as in step 7 of reaction sequence 2.
3. 3-Phospho-D-glyceroyl phosphate <=> D-Glyceraldehyde 3-phosphate. Reaction R01061 (gap), as in step 6 of reaction sequence 2.
4. D-Glyceraldehyde 3-phosphate <=> Glycerone phosphate. Reaction R01015 (EF888_12120), as in step 5 of reaction sequence 2.
5. D-Glyceraldehyde 3-phosphate + Glycerone phosphate <=> D-Fructose 1,6-bisphosphate. Reaction R01068 (EF888_13185), as in step 4 of reaction sequence 2.
6. D-Fructose 1,6-bisphosphate => D-Fructose 6-phosphate. D-Fructose 1,6-bisphosphate + H2O <=> D-Fructose 6-phosphate + Orthophosphate (R00762, EC 3.1.3.11). Catalysed by fructose-1,6-bisphosphatase II / sedoheptulose-1,7-bisphosphatase: glpX (EF888_06945).
7. D-Fructose 6-phosphate + D-Glyceraldehyde 3-phosphate <=> D-Erythrose 4-phosphate + D-Xylulose 5-phosphate. Reaction R01067 (tkt), as in step 1 of reaction sequence 4.
8. D-Erythrose 4-phosphate + Glycerone phosphate => Sedoheptulose 1,7-bisphosphate. Sedoheptulose 1,7-bisphosphate <=> Glycerone phosphate + D-Erythrose 4-phosphate (R01829, EC 4.1.2.13). Catalysed by fructose-bisphosphate aldolase, class I: EF888_13185.
9. From the product of step 7: D-Erythrose 4-phosphate + D-Fructose 6-phosphate <=> Sedoheptulose 7-phosphate + D-Glyceraldehyde 3-phosphate. Reaction R08575 (fsa), as in step 2 of reaction sequence 4.
10. From the product of step 8: Sedoheptulose 1,7-bisphosphate => Sedoheptulose 7-phosphate. Sedoheptulose 1,7-bisphosphate + H2O <=> Sedoheptulose 7-phosphate + Orthophosphate (R01845, EC 3.1.3.11, 3.1.3.37). Catalysed by fructose-1,6-bisphosphatase II / sedoheptulose-1,7-bisphosphatase: glpX.
11. Sedoheptulose 7-phosphate + D-Glyceraldehyde 3-phosphate <=> D-Ribose 5-phosphate + D-Xylulose 5-phosphate. Reaction R01641 (tkt), as in step 3 of reaction sequence 4.
12. D-Ribose 5-phosphate <=> D-Ribulose 5-phosphate. Reaction R01056 (rpiA, rpiB), as in step 5 of reaction sequence 4.
13. From the product of step 11: D-Xylulose 5-phosphate <=> D-Ribulose 5-phosphate. Reaction R01529 (EF888_16695), as in step 4 of reaction sequence 4.
14. D-Ribulose 5-phosphate => D-Ribulose 1,5-bisphosphate. Reaction R01523. No gene is listed for this step.

## Reaction sequence 10 (genes listed for only part of it)
1. Acetyl-CoA => Malonyl-CoA. ATP + Acetyl-CoA + HCO3- <=> ADP + Orthophosphate + Malonyl-CoA (R00742, EC 6.4.1.2). Catalysed by acetyl-CoA carboxylase, biotin carboxylase subunit: accC (EF888_09815); acetyl-CoA carboxylase carboxyl transferase subunit alpha: EF888_18955; acetyl-CoA carboxylase carboxyl transferase subunit beta: EF888_17415; acetyl-CoA carboxylase biotin carboxyl carrier protein: accB (EF888_09820).
2. Malonyl-CoA => 3-Oxopropanoate. Reaction R00740. No gene is listed for this step.
3. 3-Oxopropanoate => 3-Hydroxypropanoate. Reaction R09289. No gene is listed for this step.
4. 3-Hydroxypropanoate => 3-Hydroxypropionyl-CoA. Reaction R09286. No gene is listed for this step.
5. 3-Hydroxypropionyl-CoA => Propenoyl-CoA. 3-Hydroxypropionyl-CoA <=> Propenoyl-CoA + H2O (R03045, EC 4.2.1.17). Catalysed by 3-hydroxyacyl-CoA dehydrogenase / enoyl-CoA hydratase / 3-hydroxybutyryl-CoA epimerase: EF888_20400.
6. Propenoyl-CoA => Propanoyl-CoA. Reaction R00919. No gene is listed for this step.
7. Propanoyl-CoA => (S)-Methylmalonyl-CoA. Reaction R01859 (EF888_03350, EF888_03335), as in step 12 of reaction sequence 1.
8. (S)-Methylmalonyl-CoA => (R)-Methylmalonyl-CoA. Reaction R02765 (mce), as in step 13 of reaction sequence 1.
9. (R)-Methylmalonyl-CoA => Succinyl-CoA. Reaction R00833 (EF888_03365), as in step 14 of reaction sequence 1.
10. Succinyl-CoA <=> Succinate. Reaction R00406. No gene is listed for this step.
11. Succinate <=> Fumarate. Reaction R02164 (EF888_18540, EF888_18515, sdhC, sdhD), as in step 8 of reaction sequence 3.
12. Fumarate <=> (S)-Malate. Reaction R01082 (fumC), as in step 9 of reaction sequence 3.
13. (S)-Malate <=> L-Malyl-CoA. Reaction R00406. No gene is listed for this step.
14. L-Malyl-CoA <=> Acetyl-CoA + Glyoxylate. Reaction R00473 (EF888_18940), as in step 10 of reaction sequence 1.
15. From the product of step 6: Propanoyl-CoA <=> L-erythro-3-Methylmalyl-CoA. Reaction R00934 (EF888_18940), as in step 9 of reaction sequence 1.
16. L-erythro-3-Methylmalyl-CoA <=> 2-Methylfumaryl-CoA. Reaction R05076 (EF888_18555), as in step 8 of reaction sequence 1.
17. 2-Methylfumaryl-CoA => 3-Methylfumaryl-CoA. Reaction R09283. No gene is listed for this step.
18. 3-Methylfumaryl-CoA => (3S)-Citramalyl-CoA. Reaction R09282. No gene is listed for this step.
19. (3S)-Citramalyl-CoA <=> Acetyl-CoA + Pyruvate (R00237, EC 4.1.3.25). Catalysed by malyl-CoA/(S)-citramalyl-CoA lyase: EF888_18940.

## Reaction sequence 11 (genes listed for only part of it)
1. beta-D-Glucose 6-phosphate => D-Glucono-1,5-lactone 6-phosphate. beta-D-Glucose 6-phosphate + NADP+ <=> D-Glucono-1,5-lactone 6-phosphate + NADPH + H+ (R02736, EC 1.1.1.363, 1.1.1.49). Catalysed by glucose-6-phosphate 1-dehydrogenase: zwf (EF888_11920). Alternatively: beta-D-Glucose 6-phosphate + NAD+ <=> D-Glucono-1,5-lactone 6-phosphate + NADH + H+ (R10907, EC 1.1.1.363). Catalysed by glucose-6-phosphate 1-dehydrogenase: zwf.
2. D-Glucono-1,5-lactone 6-phosphate => 6-Phospho-D-gluconate. Reaction R02035. No gene is listed for this step.
3. 6-Phospho-D-gluconate => D-Ribulose 5-phosphate. 6-Phospho-D-gluconate + NADP+ <=> D-Ribulose 5-phosphate + CO2 + NADPH + H+ (R01528, EC 1.1.1.44). Catalysed by 6-phosphogluconate dehydrogenase: gndA (EF888_17530). Alternatively: 6-Phospho-D-gluconate + NAD+ <=> D-Ribulose 5-phosphate + CO2 + NADH + H+ (R10221, EC 1.1.1.343). Catalysed by 6-phosphogluconate dehydrogenase: gndA.
4. D-Ribulose 5-phosphate <=> D-Xylulose 5-phosphate. Reaction R01529 (EF888_16695), as in step 4 of reaction sequence 4.
5. From the product of step 3: D-Ribulose 5-phosphate <=> D-Ribose 5-phosphate. Reaction R01056 (rpiA, rpiB), as in step 5 of reaction sequence 4.
6. D-Ribose 5-phosphate + D-Xylulose 5-phosphate <=> Sedoheptulose 7-phosphate + D-Glyceraldehyde 3-phosphate. Reaction R01641 (tkt), as in step 3 of reaction sequence 4.
7. Sedoheptulose 7-phosphate + D-Glyceraldehyde 3-phosphate <=> D-Erythrose 4-phosphate + D-Fructose 6-phosphate. Reaction R08575 (fsa), as in step 2 of reaction sequence 4.
8. D-Erythrose 4-phosphate + D-Xylulose 5-phosphate <=> D-Fructose 6-phosphate + D-Glyceraldehyde 3-phosphate. Reaction R01067 (tkt), as in step 1 of reaction sequence 4.
9. D-Fructose 6-phosphate <=> alpha-D-Glucose 6-phosphate. Reaction R13199 (EF888_11915), as in step 2 of reaction sequence 2.
10. alpha-D-Glucose 6-phosphate <=> beta-D-Glucose 6-phosphate (R02739, EC 5.3.1.9). Catalysed by glucose-6-phosphate isomerase: EF888_11915.

## Reaction sequence 12 (genes listed for only part of it)
1. Glycine => L-Serine. 5,10-Methylenetetrahydrofolate + Glycine + H2O <=> Tetrahydrofolate + L-Serine (R00945, EC 2.1.2.1). Catalysed by glycine hydroxymethyltransferase: EF888_14080, EF888_17490.
2. L-Serine => Hydroxypyruvate. L-Serine + Glyoxylate <=> Hydroxypyruvate + Glycine (R00588, EC 2.6.1.45). Catalysed by alanine-glyoxylate transaminase / serine-glyoxylate transaminase / serine-pyruvate transaminase: EF888_06785, EF888_14075.
3. Hydroxypyruvate => D-Glycerate. D-Glycerate + NAD+ <=> Hydroxypyruvate + NADH + H+ (R01388, EC 1.1.1.29). Catalysed by glycerate dehydrogenase: EF888_14070.
4. D-Glycerate => 2-Phospho-D-glycerate. D-Glycerate + ATP <=> 2-Phospho-D-glycerate + ADP (R08572, EC 2.7.1.165). Catalysed by glycerate 2-kinase: EF888_21385.
5. 2-Phospho-D-glycerate <=> Phosphoenolpyruvate. Reaction R00658 (EF888_13160), as in step 9 of reaction sequence 2.
6. Phosphoenolpyruvate => Oxaloacetate. Orthophosphate + Oxaloacetate <=> H2O + Phosphoenolpyruvate + CO2 (R00345, EC 4.1.1.31). Catalysed by phosphoenolpyruvate carboxylase: EF888_14155.
7. Oxaloacetate <=> (S)-Malate. Reaction R00342 (mdh), as in step 10 of reaction sequence 3.
8. (S)-Malate => L-Malyl-CoA. Reaction R01256. No gene is listed for this step.
9. L-Malyl-CoA <=> Glyoxylate. Reaction R00473 (EF888_18940), as in step 10 of reaction sequence 1.
10. Glyoxylate => Glycine. Reaction R00588 (EF888_06785, EF888_14075), as in step 2 of reaction sequence 12.

## Reaction sequence 13 (genes listed for only part of it)
1. D-Ribulose 1,5-bisphosphate => 2-Phosphoglycolate + 3-Phospho-D-glycerate. Reaction R03140. No gene is listed for this step.
2. 2-Phosphoglycolate => Glycolate. Reaction R01334. No gene is listed for this step.
3. Glycolate + Oxygen => Glyoxylate + Hydrogen peroxide. Reaction R00475. No gene is listed for this step.
4. Hydrogen peroxide => Oxygen. 2 Hydrogen peroxide <=> Oxygen + 2 H2O (R00009, EC 1.11.1.6). Catalysed by catalase: EF888_11380.
5. From the product of step 3: Glyoxylate + L-Glutamate => 2-Oxoglutarate + Glycine. Glycine + 2-Oxoglutarate <=> Glyoxylate + L-Glutamate (R00372, EC 2.6.1.44). Catalysed by alanine-glyoxylate transaminase / serine-glyoxylate transaminase / serine-pyruvate transaminase: EF888_06785, EF888_14075.
* Alternative to step 5: Glyoxylate => Glycine. L-Alanine + Glyoxylate <=> Pyruvate + Glycine (R00369, EC 2.6.1.44). Catalysed by alanine-glyoxylate transaminase / serine-glyoxylate transaminase / serine-pyruvate transaminase: EF888_06785, EF888_14075.
6. Glycine => L-Serine. Reaction R00945 (EF888_14080, EF888_17490), as in step 1 of reaction sequence 12.
7. L-Serine + Glyoxylate => Hydroxypyruvate + Glycine. Reaction R00588 (EF888_06785, EF888_14075), as in step 2 of reaction sequence 12.
8. Hydroxypyruvate => D-Glycerate. Reaction R01388 (EF888_14070), as in step 3 of reaction sequence 12.
9. D-Glycerate => 3-Phospho-D-glycerate. Reaction R01514. No gene is listed for this step.
10. From the product of step 7: Glycine => Ammonia. Reaction R01221 (gcvP, lpdA, EF888_18630, gcvT, gcvH), as in step 4 of reaction sequence 5.

## Reaction sequence 14 (genes listed for only part of it)
1. Oxaloacetate + Propanoyl-CoA <=> 2-Methylcitrate. Reaction R00931. No gene is listed for this step.
2. 2-Methylcitrate => 2-Methyl-trans-aconitate. Reaction R11263. No gene is listed for this step.
3. 2-Methyl-trans-aconitate => (Z)-But-2-ene-1,2,3-tricarboxylate. Reaction R11264. No gene is listed for this step.
* Alternative to steps 2-3: 2-Methylcitrate => (Z)-But-2-ene-1,2,3-tricarboxylate. 2-Methylcitrate <=> (Z)-But-2-ene-1,2,3-tricarboxylate + H2O (R04424, EC 4.2.1.79). Catalysed by 2-methylcitrate dehydratase: EF888_08285, EF888_14975.
4. (Z)-But-2-ene-1,2,3-tricarboxylate <=> (2S,3R)-3-Hydroxybutane-1,2,3-tricarboxylate. (2S,3R)-3-Hydroxybutane-1,2,3-tricarboxylate <=> (Z)-But-2-ene-1,2,3-tricarboxylate + H2O (R04425, EC 4.2.1.99). Catalysed by aconitate hydratase A / 2-methylisocitrate dehydratase: acnA.
5. (2S,3R)-3-Hydroxybutane-1,2,3-tricarboxylate <=> Succinate. (2S,3R)-3-Hydroxybutane-1,2,3-tricarboxylate <=> Pyruvate + Succinate (R00409, EC 4.1.3.30). Catalysed by methylisocitrate lyase: EF888_14680.
6. Succinate <=> Fumarate. Reaction R02164 (EF888_18540, EF888_18515, sdhC, sdhD), as in step 8 of reaction sequence 3.
7. Fumarate <=> (S)-Malate. Reaction R01082 (fumC), as in step 9 of reaction sequence 3.
8. (S)-Malate <=> Oxaloacetate. Reaction R00342 (mdh), as in step 10 of reaction sequence 3.

## Reaction sequence 15 (genes listed for only part of it)
1. D-Gluconic acid => 2-Dehydro-3-deoxy-D-gluconate. Reaction R01538. No gene is listed for this step.
2. 2-Dehydro-3-deoxy-D-gluconate => 2-Dehydro-3-deoxy-6-phospho-D-gluconate. ATP + 2-Dehydro-3-deoxy-D-gluconate <=> ADP + 2-Dehydro-3-deoxy-6-phospho-D-gluconate (R01541, EC 2.7.1.45). Catalysed by 2-dehydro-3-deoxygluconokinase: EF888_00130, EF888_07680.
3. 2-Dehydro-3-deoxy-6-phospho-D-gluconate <=> D-Glyceraldehyde 3-phosphate + Pyruvate (R05605, EC 4.1.2.14). Catalysed by 2-dehydro-3-deoxyphosphogluconate aldolase / (4S)-4-hydroxy-2-oxoglutarate aldolase: eda (EF888_12460).
4. D-Glyceraldehyde 3-phosphate <=> 3-Phospho-D-glyceroyl phosphate. Reaction R01061 (gap), as in step 6 of reaction sequence 2.
5. 3-Phospho-D-glyceroyl phosphate <=> 3-Phospho-D-glycerate. Reaction R01512 (pgk), as in step 7 of reaction sequence 2.

## Further reactions
* Crotonoyl-CoA <=> (S)-3-Hydroxybutanoyl-CoA. (S)-3-Hydroxybutanoyl-CoA <=> Crotonoyl-CoA + H2O (R03026, EC 4.2.1.150, 4.2.1.17). Catalysed by short-chain-enoyl-CoA hydratase: EF888_21590; 3-hydroxyacyl-CoA dehydrogenase / enoyl-CoA hydratase / 3-hydroxybutyryl-CoA epimerase: EF888_20400.
* (S)-3-Hydroxybutanoyl-CoA <=> Acetoacetyl-CoA. (S)-3-Hydroxybutanoyl-CoA + NAD+ <=> Acetoacetyl-CoA + NADH + H+ (R01975, EC 1.1.1.35). Catalysed by 3-hydroxyacyl-CoA dehydrogenase / enoyl-CoA hydratase / 3-hydroxybutyryl-CoA epimerase: EF888_20400; 3-hydroxyacyl-CoA dehydrogenase: EF888_09985, EF888_14590.
* Pyruvate => Oxaloacetate. ATP + Pyruvate + HCO3- <=> ADP + Orthophosphate + Oxaloacetate (R00344, EC 6.4.1.1). Catalysed by pyruvate carboxylase: EF888_04390.
* Acetate => Acetyl-CoA. ATP + Acetate + CoA <=> AMP + Diphosphate + Acetyl-CoA (R00235, EC 6.2.1.1). Catalysed by acetyl-CoA synthetase: acs (EF888_09925), EF888_13575.
* Formate + Tetrahydrofolate => 10-Formyltetrahydrofolate. Tetrahydrofolate + Formate + ATP <=> ADP + Orthophosphate + 10-Formyltetrahydrofolate (R00943, EC 6.3.4.3). Catalysed by formate--tetrahydrofolate ligase: EF888_14115.
* 10-Formyltetrahydrofolate => 5,10-Methenyltetrahydrofolate. 5,10-Methenyltetrahydrofolate + H2O <=> 10-Formyltetrahydrofolate + H+ (R01655, EC 3.5.4.9). Catalysed by methylenetetrahydrofolate dehydrogenase (NADP+) / methenyltetrahydrofolate cyclohydrolase: folD (EF888_04185).
* 5,10-Methenyltetrahydrofolate => 5,10-Methylenetetrahydrofolate. 5,10-Methylenetetrahydrofolate + NADP+ <=> 5,10-Methenyltetrahydrofolate + NADPH (R01220, EC 1.5.1.5). Catalysed by methylenetetrahydrofolate dehydrogenase (NADP+) / methenyltetrahydrofolate cyclohydrolase: folD.
* 5,10-Methylenetetrahydrofolate => 5-Methyltetrahydrofolate. 5-Methyltetrahydrofolate + NAD+ <=> 5,10-Methylenetetrahydrofolate + NADH + H+ (R07168, EC 1.5.1.54). Catalysed by methylenetetrahydrofolate reductase (NADH): metF (EF888_09145), EF888_11885.
* 3-Oxopropanoate => Acetyl-CoA. 3-Oxopropanoate + CoA + NAD+ <=> Acetyl-CoA + CO2 + NADH + H+ (R00705, EC 1.2.1.18, 1.2.1.27). Catalysed by malonate-semialdehyde dehydrogenase (acetylating) / methylmalonate-semialdehyde dehydrogenase: mmsA (EF888_03505).
* 3-Oxopropanoate => Acetyl-CoA. 3-Oxopropanoate + CoA + NADP+ <=> Acetyl-CoA + CO2 + NADPH + H+ (R00706, EC 1.2.1.18). Catalysed by malonate-semialdehyde dehydrogenase (acetylating) / methylmalonate-semialdehyde dehydrogenase: mmsA.
* Trimethylamine => 2-(Methylthio)ethanesulfonate. Trimethylamine + Coenzyme M <=> 2-(Methylthio)ethanesulfonate + Dimethylamine (R09124, EC 2.1.1.250). Catalysed by trimethylamine---corrinoid protein Co-methyltransferase: EF888_07910, EF888_11395.
* 6-Phospho-D-gluconate => 2-Dehydro-3-deoxy-6-phospho-D-gluconate. 6-Phospho-D-gluconate <=> 2-Dehydro-3-deoxy-6-phospho-D-gluconate + H2O (R02036, EC 4.2.1.12). Catalysed by phosphogluconate dehydratase: EF888_12455.
* Oxaloacetate => Phosphoenolpyruvate. ATP + Oxaloacetate <=> ADP + Phosphoenolpyruvate + CO2 (R00341, EC 4.1.1.49). Catalysed by phosphoenolpyruvate carboxykinase (ATP): EF888_00415.
* D-Ribose 5-phosphate <=> 5-Phospho-alpha-D-ribose 1-diphosphate. ATP + D-Ribose 5-phosphate <=> AMP + 5-Phospho-alpha-D-ribose 1-diphosphate (R01049, EC 2.7.6.1). Catalysed by ribose-phosphate pyrophosphokinase: EF888_12135.
* 2-Oxoglutarate <=> L-Glutamate. L-Glutamate + NADP+ + H2O <=> 2-Oxoglutarate + Ammonia + NADPH + H+ (R00248, EC 1.4.1.3). Catalysed by glutamate dehydrogenase (NAD(P)+): EF888_06290.
* (S)-Malate <=> Acetyl-CoA + Glyoxylate. (S)-Malate + CoA <=> Acetyl-CoA + H2O + Glyoxylate (R00472, EC 2.3.3.9). Catalysed by malate synthase: EF888_06720.
* Pyruvate => Acetyl-CoA. Pyruvate + CoA + NAD+ <=> Acetyl-CoA + CO2 + NADH + H+ (R00209, EC 1.2.1.104). Catalysed by pyruvate dehydrogenase E1 component subunit alpha: pdhA (EF888_13205); pyruvate dehydrogenase E1 component subunit beta: EF888_13210; dihydrolipoyl dehydrogenase: lpdA, EF888_18630; pyruvate dehydrogenase E2 component (dihydrolipoyllysine-residue acetyltransferase): EF888_13215.
* (S)-3-Hydroxybutanoyl-CoA <=> Acetoacetyl-CoA. (S)-3-Hydroxybutanoyl-CoA + NADP+ <=> Acetoacetyl-CoA + NADPH + H+ (R01976, EC 1.1.1.157). Catalysed by 3-hydroxybutyryl-CoA dehydrogenase: EF888_00450.
* 2-Oxoglutarate => Succinyl-CoA. 2-Oxoglutarate + CoA + NAD+ <=> Succinyl-CoA + CO2 + NADH + H+ (R08549, EC 1.2.1.105). Catalysed by 2-oxoglutarate dehydrogenase E1 component: EF888_18600; dihydrolipoyl dehydrogenase: lpdA, EF888_18630; 2-oxoglutarate dehydrogenase E2 component (dihydrolipoamide succinyltransferase): odhB.
* alpha-D-Glucose 6-phosphate <=> beta-D-Fructose 6-phosphate (R02740, EC 5.3.1.9). Catalysed by glucose-6-phosphate isomerase: EF888_11915.
* L-Serine => Ammonia + Pyruvate. L-Serine <=> Pyruvate + Ammonia (R00220, EC 4.3.1.17, 4.3.1.19). Catalysed by L-serine dehydratase: EF888_06455; threonine dehydratase: EF888_04870, eutB (EF888_15685), EF888_17645.
* Formate => CO2. Formate + NAD+ <=> H+ + CO2 + NADH (R00519, EC 1.17.1.9). Catalysed by formate dehydrogenase major subunit: EF888_00970, EF888_14165; formate dehydrogenase iron-sulfur subunit: EF888_00975; formate dehydrogenase subunit gamma: EF888_00985; formate dehydrogenase beta subunit: EF888_14170.
* Formaldehyde => Formate. S-Formylglutathione + H2O <=> Formate + Glutathione (R00527, EC 3.1.2.12). Catalysed by S-formylglutathione hydrolase: fghA (EF888_19400).
* Formaldehyde => Formate. S-(Hydroxymethyl)glutathione + NAD+ <=> S-Formylglutathione + NADH + H+ (R06983, EC 1.1.1.284). Catalysed by S-(hydroxymethyl)glutathione dehydrogenase / alcohol dehydrogenase: EF888_17685, EF888_19405.
* Formamide => Formate + Ammonia. Formamide + H2O <=> Formate + Ammonia (R00524, EC 3.5.1.49). Catalysed by formamidase: EF888_05995.
* Links beta-D-Glucose and D-Glucono-1,5-lactone. beta-D-Glucose + NAD+ <=> D-Glucono-1,5-lactone + NADH + H+ (R01520, EC 1.1.1.47). Catalysed by glucose 1-dehydrogenase: EF888_11605.
* D-Glucono-1,5-lactone => D-Gluconic acid. D-Glucono-1,5-lactone + H2O <=> D-Gluconic acid (R01519, EC 3.1.1.17). Catalysed by gluconolactonase: EF888_16040.
* Links beta-D-Glucose and D-Glucono-1,5-lactone. beta-D-Glucose + NADP+ <=> D-Glucono-1,5-lactone + NADPH + H+ (R01521, EC 1.1.1.47). Catalysed by glucose 1-dehydrogenase: EF888_11605.

The pathway described above: Carbon metabolism - Silicimonas algicola
KEGG pathway salo01200
Class: Pathway map

Carbon metabolism is the most basic aspect of life. This map presents an overall view of central carbon metabolism, where the number of carbons is shown for each compound denoted by a circle, excluding a cofactor (CoA, CoM, THF, or THMPT) that is replaced by an asterisk. The map contains carbon utilization pathways of glycolysis (map00010), pentose phosphate pathway (map00030), and citrate cycle (map00020), and six known carbon fixation pathways (map00710 and map00720) as well as some pathways of methane metabolism (map00680). The six carbon fixation pathways are: (1) reductive pentose phosphate cycle (Calvin cycle) in plants and cyanobacteria that perform oxygenic photosynthesis, (2) reductive citrate cycle in photosynthetic green sulfur bacteria and some chemolithoautotrophs, (3) 3-hydroxypropionate bi-cycle in photosynthetic green nonsulfur bacteria, two variants of 4-hydroxybutyrate pathways in Crenarchaeota called (4) hydroxypropionate-hydroxybutyrate cycle and (5) dicarboxylate-hydroxybutyrate cycle, and (6) reductive acetyl-CoA pathway in methanogenic bacteria.

## Modules complete in this genome
* Serine biosynthesis, glycerate-3P => serine (M00020)
* Cysteine biosynthesis, serine => cysteine (M00021)
* Citrate cycle, first carbon oxidation, oxaloacetate => 2-oxoglutarate (M00010)
* Citrate cycle, second carbon oxidation, 2-oxoglutarate => oxaloacetate (M00011)
* Glycolysis, core module involving three-carbon compounds (M00002)
* PRPP biosynthesis, ribose-5P => PRPP (M00005)
* Glycolysis (Embden-Meyerhof pathway), glucose => pyruvate (M00001)
* Pentose phosphate pathway, non-oxidative phase, fructose-6P => ribose-5P (M00007)
* Citrate cycle (TCA cycle, Krebs cycle) (M00009)
* Ethylmalonyl pathway (M00373)
* Propanoyl-CoA metabolism, propanoyl-CoA => succinyl-CoA (M00741)
* Glycine cleavage system (M00621)
* CAM (Crassulacean acid metabolism), dark (M00168)
* Pyruvate oxidation, pyruvate => acetyl-CoA (M00307)
* CAM (Crassulacean acid metabolism), light (M00169)
